One subsystem of Path2Models BMID000000140305, a genome-scale metabolic model of Prochlorococcus marinus (strain MIT 9312): 8 reactions and 5 genes.
The model assigns no subsystems; reactions are grouped by the KEGG pathway of their KEGG reaction, so a group may be only a fragment of its pathway. Arrows are two-way because the pipeline did not curate directions.

1. L-Glutamate:ammonia ligase (ADP-forming), EC 6.3.1.2
   H(+) + L-glutamine zwitterion + ADP + phosphate <=> NH4(+) + ATP + L-glutamate  (intracellular)
   Genes: PMT9312_0880

2. L-glutamate:ferredoxin oxidoreductase (transaminating), EC 1.4.7.1
   2 H(+) + 2 reduced ferredoxin + 2-oxoglutarate + L-glutamine zwitterion <=> 2 oxidized ferredoxin + 2 L-glutamate  (intracellular)
   Genes: PMT9312_1604

3. reduced ferredoxin:dinitrogen oxidoreductase (ATP-hydrolysing), EC 1.18.6.1
   8 H(+) + 8 reduced ferredoxin + 16 H2O + 16 ATP + dinitrogen <=> 2 NH4(+) + 8 oxidized ferredoxin + 16 ADP + 16 phosphate + H2  (intracellular)
   Genes: PMT9312_1272

4. Reduced flavodoxin:dinitrogen oxidoreductase (ATP-hydrolysing), EC 1.19.6.1
   H2O + ATP + 6 a reduced flavodoxin + dinitrogen <=> 2 NH4(+) + 6 an oxidized flavodoxin + ADP + phosphate  (intracellular)
   Genes: PMT9312_1272

5. L-glutamate:NAD+ oxidoreductase (deaminating), EC 1.4.1.2, 1.4.1.3, 1.4.1.4
   H2O + NAD(+) + L-glutamate <=> H(+) + NADH(2-) + NH4(+) + 2-oxoglutarate  (intracellular)
   Genes: PMT9312_0674

6. L-glutamate:NAD+ oxidoreductase (transaminating), EC 1.4.1.14
   H(+) + NADH(2-) + 2-oxoglutarate + L-glutamine zwitterion <=> NAD(+) + 2 L-glutamate  (intracellular)
   Genes: PMT9312_0674 or PMT9312_1324

7. L-Glutamate:NADP+ oxidoreductase (transaminating), EC 1.4.1.13
   H(+) + 2-oxoglutarate + L-glutamine zwitterion + NADPH <=> NADP(+) + 2 L-glutamate  (intracellular)
   Genes: PMT9312_0674 or PMT9312_1324

8. L-Glutamate:NADP+ oxidoreductase (deaminating), EC 1.4.1.13, 1.4.1.2, 1.4.1.3, 1.4.1.4
   H2O + NADP(+) + L-glutamate <=> H(+) + NH4(+) + 2-oxoglutarate + NADPH  (intracellular)
   Genes: PMT9312_0674

Genes: PMT9312_0880, PMT9312_1604, PMT9312_1272, PMT9312_0674, PMT9312_1324

Subsystem: Nitrogen metabolism